Model Exported from COBRA Toolbox (emilpaulitz/PCM): MetaCyc:gluconeogenesis I
Organism: Arabidopsis thaliana
11 reactions and 27 genes.

1. (S)-Malate:NADP+ oxidoreductase(oxaloacetate-decarboxylating) (R00216), EC 1.1.1.40
   NADP+ + Malate -> NADPH + CO2, carbon dioxide + Pyruvate  (chloroplast)
   Genes: LOC103708340 or lcl_NC_052395.1_prot_XP_038981314.1_379 or lcl_NC_052399.1_prot_XP_008791442.1_2399 or lcl_NC_052399.1_prot_XP_017699194.1_2400 or lcl_NC_052400.1_prot_XP_008794107.1_1903 or lcl_NC_052400.1_prot_XP_008794108.1_1904 or lcl_NC_052400.1_prot_XP_008794110.1_1905
   Rhea 18253, 18254; KEGG R00216; MetaNetX MNXR101443

2. ATP:pyruvate,water phosphotransferase (R00199), EC 2.7.9.2
   H2O, water + Adenosine 5-triphosphate + Pyruvate -> Orthophosphate + Adenosine 5-monophosphate + Phosphoenolpyruvate + 2 H+, proton  (chloroplast)
   Genes: GRMZM2G412611_T01.CDS
   Rhea 11364, 11365; KEGG R00199; MetaNetX MNXR103140
   Note: Evidence and GPR from Uniprot or BRENDA

3. 2-phospho-D-glycerate hydro-lyase (phosphoenolpyruvate-forming) (R00658), EC 4.2.1.11
   2-Phosphoglycerate <-> H2O, water + Phosphoenolpyruvate  (chloroplast)
   Genes: LOC103701678 or lcl_NC_052392.1_prot_XP_008782057.1_1617
   Rhea 10164, 10165; KEGG R00658; MetaNetX MNXR97932

4. D-Fructose-1,6-bisphosphate 1-phosphohydrolase (R00762), EC 3.1.3.11
   H2O, water + Fructose 1,6-bisphosphate -> Orthophosphate + 2 H+, proton + D-Fructose 6-phosphate  (chloroplast)
   Genes: LOC103722531
   Rhea 11064, 11065; KEGG R00762; MetaNetX MNXR147046

5. (S)-malate:NAD+ oxidoreductase (R00342), EC 1.1.1.37
   NAD+ + Malate <-> NADH + Oxaloacetate + H+, proton  (chloroplast)
   Genes: LOC103703073 or LOC103716396 or LOC103718807 or lcl_NC_052399.1_prot_XP_008806009.2_832
   Rhea 21432, 21433; KEGG R00342; MetaNetX MNXR101439

6. D-glyceraldehyde-3-phosphate:NAD+ oxidoreductase (phosphorylating) (R01061), EC 1.2.1.12, 1.2.1.59
   NAD+ + Orthophosphate + Glyceraldehyde 3-phosphate <-> NADH + H+, proton + 3-Phospho-D-glyceroyl phosphate  (chloroplast)
   Genes: lcl_NC_052392.1_prot_XP_038980646.1_423
   Rhea 10300, 10301; KEGG R01061; MetaNetX MNXR191943

7. D-fructose-1,6-bisphosphate D-glyceraldehyde-3-phosphate-lyase (glycerone-phosphate-forming) (R01068), EC 4.1.2.13
   Fructose 1,6-bisphosphate <-> 4 H+, proton + Dihydroxyacetone phosphate + Glyceraldehyde 3-phosphate  (chloroplast)
   Genes: LOC103701278 or LOC103703210 or LOC108511071 or lcl_NC_052400.1_prot_XP_017696744.2_1239 or lcl_NC_052401.1_prot_XP_008784213.2_68 or lcl_NC_052405.1_prot_XP_008781507.2_70
   Rhea 14729, 14730; KEGG R01068; MetaNetX MNXR153519

8. D-glyceraldehyde-3-phosphate aldose-ketose-isomerase (R01015), EC 5.3.1.1
   Glyceraldehyde 3-phosphate <-> Dihydroxyacetone phosphate  (chloroplast)
   Genes: LOC103714060
   Rhea 18585, 18586; KEGG R01015; MetaNetX MNXR146574

9. ATP:3-phospho-D-glycerate 1-phosphotransferase (R01512), EC 2.7.2.3
   Adenosine 5-triphosphate + 3-Phosphoglycerate <-> Adenosine 5-diphosphate + 3-Phospho-D-glyceroyl phosphate  (chloroplast)
   Genes: LOC103696938 or lcl_NC_052407.1_prot_XP_008776889.2_291 or lcl_NC_052407.1_prot_XP_008805982.2_292
   Rhea 14801, 14802; KEGG R01512; MetaNetX MNXR191159

10. alpha-D-Glucose 6-phosphate ketol-isomerase (R02740), EC 5.3.1.9
   alpha-D-Glucose 6-phosphate <-> D-Fructose 6-phosphate  (chloroplast)
   Genes: LOC103722295
   Rhea 11816, 11817; KEGG R02740; MetaNetX MNXR197739

11. (S)-malate:NAD+ oxidoreductase (decarboxylating) (R00214), EC 1.1.1.38, 1.1.1.39
   NAD+ + Malate -> NADH + CO2, carbon dioxide + Pyruvate  (chloroplast)
   Rhea 12653, 12654; KEGG R00214; MetaNetX MNXR101446
   Note: Imported from aragem model, gpr from Uniprot

Genes: LOC103708340, lcl_NC_052395.1_prot_XP_038981314.1_379, lcl_NC_052399.1_prot_XP_008791442.1_2399, lcl_NC_052399.1_prot_XP_017699194.1_2400, lcl_NC_052400.1_prot_XP_008794107.1_1903, lcl_NC_052400.1_prot_XP_008794108.1_1904, lcl_NC_052400.1_prot_XP_008794110.1_1905, LOC103703073, LOC103716396, LOC103718807, lcl_NC_052399.1_prot_XP_008806009.2_832, LOC103701678, lcl_NC_052392.1_prot_XP_008782057.1_1617, LOC103722531, LOC103714060, lcl_NC_052392.1_prot_XP_038980646.1_423, LOC103701278, LOC103703210, LOC108511071, lcl_NC_052400.1_prot_XP_017696744.2_1239, lcl_NC_052401.1_prot_XP_008784213.2_68, lcl_NC_052405.1_prot_XP_008781507.2_70, LOC103696938, lcl_NC_052407.1_prot_XP_008776889.2_291, lcl_NC_052407.1_prot_XP_008805982.2_292, LOC103722295, GRMZM2G412611_T01.CDS